A KEGG organism pathway
Organism: Bacillus spizizenii TU-B-10 (Prokaryotes > Bacteria > Bacilli > Bacillus)
Genes are placed on KEGG's reference pathway by orthology. The organism may not use every step.

Interactions and regulation (reference wiring, genes placed by orthology)
  Key: -> activation, -| inhibition, => induced expression, =| repressed expression, --- binding, -+- dissociation, ..> indirect effect, -/- lost interaction, ... state change.
  cheA -> cheY/GYO_2162 [cheY]; cheB; GYO_1737 [cheV] (phosphorylation)
  cheB -> GYO_0557 [mcp] group (GYO_0557 [mcp], GYO_1729 [mcp], GYO_2241 [mcp], GYO_3406 [mcp], GYO_3407 [mcp], GYO_3408 [mcp], GYO_3409 [mcp], GYO_3686 [mcp]) (demethylation, inhibition)
  GYO_0557 [mcp] group -> the complex of GYO_1999 [cheW] + cheA
  cheY/GYO_2162 [cheY] ..> the complex of fliN + fliM + fliG
  cheY/GYO_2162 [cheY] -+- cheC
  cheC --- cheD
  cheD -> GYO_0557 [mcp] group
  the complex of fliN + fliM + fliG ..> the complex of GYO_1697 [motA]/GYO_3221 [motA] + motB/GYO_3220 [motB]
  cheR -> GYO_0557 [mcp] group (methylation, inhibition)
  fliN -| cheY/GYO_2162 [cheY] (dephosphorylation)
  D-Ribose -> GYO_3955 [rbsB]

Genes
  GYO_0557: methyl-accepting chemotaxis protein TlpC [K03406]
  GYO_1729: methyl-accepting chemotaxis protein McpC [K03406]
  GYO_2241: YoaH [K03406]
  GYO_3406: methyl-accepting chemotaxis protein TlpB [K03406]
  GYO_3407: methyl-accepting chemotaxis protein McpA [K03406]
  GYO_3408: methyl-accepting chemotaxis protein TlpA [K03406]
  GYO_3409: methyl-accepting chemotaxis protein McpB [K03406]
  GYO_3686: methyl-accepting chemotaxis protein [K03406]
  GYO_3955: D-ribose-binding protein [K10439]
  cheA (GYO_1998): chemotaxis histidine kinase CheA [K03407; EC 2.7.13.3]
  GYO_1999: chemotaxis protein cheW [K03408]
  cheY (GYO_1988): chemotaxis response regulator CheY [K03413]
  GYO_2162: conserved hypothetical protein [K03413]
  cheC (GYO_2000): CheC-like family [K03410]
  cheB (GYO_1997): protein-glutamate methylesterase CheB [K03412; EC 3.1.1.61, 3.5.1.44]
  GYO_1737: chemotaxis protein cheV [K03415]
  cheD (GYO_2001): chemotaxis protein CheD [K03411; EC 3.5.1.44]
  cheR (GYO_2499): CheR methyltransferase [K00575; EC 2.1.1.80]
  fliG (GYO_1976): flagellar motor switch protein FliG [K02410]
  fliM (GYO_1986): flagellar motor switch protein FliM [K02416]
  fliN (GYO_1987): flagellar motor switch protein FliN [K02417]
  GYO_1697: chemotaxis protein motA [K02556]
  GYO_3221: chemotaxis protein PomA [K02556]
  motB (GYO_1696): flagellar stator motB [K02557]
  GYO_3220: flagellar motor protein [K02557]

The pathway described above: Bacterial chemotaxis - Bacillus spizizenii TU-B-10
KEGG pathway bst02030
Class: Cellular Processes > Cell motility

Chemotaxis is the process by which cells sense chemical gradients in their environment and then move towards more favorable conditions. In chemotaxis, events at the receptors control autophosphorylation of the CheA histidine kinase, and the phosphohistidine is the substrate for the response regulator CheY, which catalyzes the transfer of the phosphoryl group to a conserved aspartate. The resulting CheY-P can interact with the switch mechanism in the motor. This interaction causes a change in behavior, such as in direction or speed of rotation of flagella.
